Glycerophospholipid metabolism in Streptococcus mutans TCI 78
Subsystem of AGORA2 Streptococcus mutans TCI 78, a genome-scale metabolic model of Streptococcus mutans TCI 78, version 2.01. It holds 128 reactions and 37 genes.

1. 14-methyl-hexa-decanoyl-ACP[acyl-carrier-protein] transferase (AIHPDCOATA), EC 2.3.1.180
   14-methyl-hexa-decanoyl-ACP + CoA <-> acyl carrier protein + fa12coa,Anteiso-C17:0 CoA Anteisoheptadecanoyl-CoA  (cytosol)
   Genes: K5C_RS0107835 or K5C_RS0106085 or WP_002271043.1 or K5C_RS0106045

2. 2-methylbutanoyl-CoA[acyl-carrier-protein] transferase (2MBCOATA), EC 2.3.1.180
   2-methylbutanoyl-CoA(4-) + acyl carrier protein <-> 2-methylbutanoyl-ACP,2-methylbutyryl-ACP + CoA  (cytosol)
   Genes: WP_002271043.1 or K5C_RS0106045 or K5C_RS0106085 or K5C_RS0107835

3. 12-methyl-tetra-decanoyl-ACP[acyl-carrier-protein] transferase (AIPDCOATA), EC 2.3.1.180
   12-methyl-tetra-decanoyl-ACP + CoA <-> acyl carrier protein + fa4coa,Anteiso-C15:0 CoA Anteisopentadecanoyl-CoA  (cytosol)
   Genes: K5C_RS0106085 or WP_002271043.1 or K5C_RS0106045 or K5C_RS0107835

4. 2-methylpropionyl-CoA[acyl-carrier-protein] transferase (IBCOATA), EC 2.3.1.180
   acyl carrier protein + isobutyryl-CoA(4-) <-> 2-methylpropionyl-ACP,isobutyryl-ACP + CoA  (cytosol)
   Genes: K5C_RS0107835 or K5C_RS0106085 or K5C_RS0106045 or WP_002271043.1

5. 14-methyl-pentadecanoyl-ACP[acyl-carrier-protein] transferase (IHDCOATA), EC 2.3.1.180
   14-methyl-pentadecanoyl-ACP + CoA <-> acyl carrier protein + fa6coa,Iso-C16:0 CoA Isohexadecanoyl-CoA  (cytosol)
   Genes: K5C_RS0106085 or WP_002271043.1 or K5C_RS0106045 or K5C_RS0107835

6. 15-methyl-hexa-decanoyl-ACP[acyl-carrier-protein] transferase (IHPDCOATA), EC 2.3.1.180
   15-methyl-hexa-decanoyl-ACP + CoA <-> acyl carrier protein + fa11coa, Iso-C17:0 CoA Isoheptadecanoyl-CoA  (cytosol)
   Genes: K5C_RS0106045 or WP_002271043.1 or K5C_RS0106085 or K5C_RS0107835

7. 13-methyl-tetra-decanoyl-ACP[acyl-carrier-protein] transferase (IPDCOATA), EC 2.3.1.180
   13-methyl-tetra-decanoyl-ACP + CoA <-> acyl carrier protein + fa3coa,Iso-C15:0 CoA Isopentadecanoyl-CoA  (cytosol)
   Genes: K5C_RS0106085 or WP_002271043.1 or K5C_RS0106045 or K5C_RS0107835

8. 12-methyl-tridecanoyl-ACP[acyl-carrier-protein] transferase (ITDCOATA), EC 2.3.1.180
   12-methyl-tridecanoyl-ACP + CoA <-> acyl carrier protein + fa1coa,Iso-C14:0 CoA Isotetradecanoyl-CoA  (cytosol)
   Genes: K5C_RS0106085 or WP_002271043.1 or K5C_RS0106045 or K5C_RS0107835

9. 3-methylbutanoyl-CoA[acyl-carrier-protein] transferase (IVCOATA), EC 2.3.1.180
   acyl carrier protein + Isovaleryl-CoA <-> 3-methylbutanoyl-ACP,isovaleryl-ACP + CoA  (cytosol)
   Genes: K5C_RS0107835 or K5C_RS0106085 or K5C_RS0106045 or WP_002271043.1

10. hexadecanoyl-ACP[acyl-carrier-protein] transferase (PMTCOATA), EC 2.3.1.180
   CoA + Palmitoyl-ACP (n-C16:0ACP) <-> acyl carrier protein + Palmitoyl-CoA (n-C16:0CoA)  (cytosol)
   Genes: K5C_RS0107835 or K5C_RS0106085 or WP_002271043.1 or K5C_RS0106045

11. stearyl-ACP[acyl-carrier-protein] transferase (STCOATA), EC 2.3.1.180
   CoA + Octadecanoyl-ACP (n-C18:0ACP) <-> acyl carrier protein + Stearoyl-CoA (n-C18:0CoA)  (cytosol)
   Genes: K5C_RS0106085 or WP_002271043.1 or K5C_RS0106045 or K5C_RS0107835

12. tetradecanoyl-ACP[acyl-carrier-protein] transferase (TDCOATA), EC 2.3.1.180
   CoA + Myristoyl-ACP (n-C14:0ACP) <-> acyl carrier protein + Tetradecanoyl-CoA (n-C14:0CoA)  (cytosol)
   Genes: K5C_RS0106085 or WP_002271043.1 or K5C_RS0106045 or K5C_RS0107835

13. myristoyl-1-acylglycerol-3-phosphate O-acyltransferase (ACOAAGPAT140), EC 2.3.1.51
   1-tetradecanoyl-sn-glycerol 3-phosphate + Tetradecanoyl-CoA (n-C14:0CoA) -> CoA + 1,2-ditetradecanoyl-sn-glycerol 3-phosphate  (cytosol)
   Genes: K5C_RS0102805 or I6L88_RS06015 [WP_002267103.1]

14. CDP-diacylglycerol synthetase (n-C14:0) (DASYN140), EC 2.7.7.41
   CTP + H+ + 1,2-ditetradecanoyl-sn-glycerol 3-phosphate -> CDP-1,2-ditetradecanoylglycerol + Diphosphate  (cytosol)
   Genes: K5C_RS0108030 or I6L88_RS00795 [WP_002263519.1]

15. Phosphatidylglycerol synthase (n-C14:0) (PGSA140), EC 2.7.8.5
   CDP-1,2-ditetradecanoylglycerol + Glycerol 3-phosphate -> CMP + H+ + Phosphatidylglycerophosphate (ditetradecanoyl, n-C14:0)  (cytosol)
   Genes: WP_002262451.1 or K5C_RS0109610

16. phosphatidylglycerol phosphate phosphatase (n-C14:0) (PGPP140), EC 3.1.3.27
   H2O + Phosphatidylglycerophosphate (ditetradecanoyl, n-C14:0) -> Phosphatidylglycerol (ditetradecanoyl, n-C14:0) + phosphate  (cytosol)
   Genes: K5C_RS0104010

17. myristoyl-cardiolipin synthase (CLPNS140), EC 2.7.8.-
   2 Phosphatidylglycerol (ditetradecanoyl, n-C14:0) <-> cardiolipin (tetratetradecanoyl, n-C14:0) + Glycerol  (cytosol)
   Genes: K5C_RS0104415

18. palmitoyl-cardiolipin synthase (CLPNS160), EC 2.7.8.-
   2 Phosphatidylglycerol (dihexadecanoyl, n-C16:0) <-> cardiolipin (tetrahexadecanoyl, n-C16:0) + Glycerol  (cytosol)
   Genes: K5C_RS0104415

19. stearoyl-cardiolipin synthase (CLPNS180), EC 2.7.8.-
   2 Phosphatidylglycerol (dioctadecanoyl, n-C18:0) <-> cardiolipin (tetraoctadecanoyl, n-C18:0) + Glycerol  (cytosol)
   Genes: K5C_RS0104415

20. anteisopentadecanoyl-cardiolipin synthase (CLPNSAI15), EC 2.7.8.-
   2 Phosphatidylglycerol (12-methyl-tetradecanoyl, anteiso-C15) <-> cardiolipin (12-methyl-tetradecanoyl, anteiso-C15) + Glycerol  (cytosol)
   Genes: K5C_RS0104415

21. anteisoheptadecanoyl-cardiolipin synthase (CLPNSAI17), EC 2.7.8.-
   2 Phosphatidylglycerol (14-methyl-hexadecanoyl, anteiso-C17) <-> cardiolipin (14-methyl-hexadecanoyl, anteiso-C17) + Glycerol  (cytosol)
   Genes: K5C_RS0104415

22. isotetradecanoyl-cardiolipin synthase (CLPNSI14), EC 2.7.8.-
   2 Phosphatidylglycerol (12-methyltridecanoyl, iso-C14) <-> cardiolipin (12-methyl-tridecanoyl, iso-C14) + Glycerol  (cytosol)
   Genes: K5C_RS0104415

23. isopentadecanoyl-cardiolipin synthase (CLPNSI15), EC 2.7.8.-
   2 Phosphatidylglycerol (13-methyltetradecanoyl, iso-C15) <-> cardiolipin (13-methyl-tetradecanoyl, iso-C15) + Glycerol  (cytosol)
   Genes: K5C_RS0104415

24. isohexadecanoyl-cardiolipin synthase (CLPNSI16), EC 2.7.8.-
   2 Phosphatidylglycerol (14-methylpentadecanoyl, iso-C16) <-> cardiolipin (14-methyl-pentadecanoyl, iso-C16) + Glycerol  (cytosol)
   Genes: K5C_RS0104415

25. isoheptadecanoyl-cardiolipin synthase (CLPNSI17), EC 2.7.8.-
   2 Phosphatidylglycerol (15-methyl-hexadecanoyl, iso-C17) <-> cardiolipin (15-methyl-hexadecanoyl, iso-C17) + Glycerol  (cytosol)
   Genes: K5C_RS0104415

26. Glycerol dehydrogenase (GLYCDx), EC 1.1.1.6
   Glycerol + NAD+ -> glycerone + H+ + NADH  (cytosol)
   Genes: (K5C_RS0102215 or I6L88_RS03000 [WP_002263718.1] or K5C_RS0105940 or WP_032497913.1) or (I6L88_RS03000 [WP_002263718.1] or K5C_RS0102215 or K5C_RS0105940 or WP_032497913.1)

27. stearoyl-1-acylglycerol-3-phosphate O-acyltransferase (ACOAAGPAT180), EC 2.3.1.51
   1-octadecanoyl-sn-glycerol 3-phosphate + Stearoyl-CoA (n-C18:0CoA) -> CoA + 1,2-dioctadecanoyl-sn-glycerol 3-phosphate  (cytosol)
   Genes: I6L88_RS06015 [WP_002267103.1] or K5C_RS0102805

28. CDP-diacylglycerol synthetase (n-C18:0) (DASYN180), EC 2.7.7.41
   CTP + H+ + 1,2-dioctadecanoyl-sn-glycerol 3-phosphate -> CDP-1,2-dioctadecanoylglycerol + Diphosphate  (cytosol)
   Genes: K5C_RS0108030 or I6L88_RS00795 [WP_002263519.1]

29. Phosphatidylglycerol synthase (n-C18:0) (PGSA180), EC 2.7.8.5
   CDP-1,2-dioctadecanoylglycerol + Glycerol 3-phosphate -> CMP + H+ + Phosphatidylglycerophosphate (dioctadecanoyl, n-C18:0)  (cytosol)
   Genes: WP_002262451.1 or K5C_RS0109610

30. phosphatidylglycerol phosphate phosphatase (n-C18:0) (PGPP180), EC 3.1.3.27
   H2O + Phosphatidylglycerophosphate (dioctadecanoyl, n-C18:0) -> Phosphatidylglycerol (dioctadecanoyl, n-C18:0) + phosphate  (cytosol)
   Genes: K5C_RS0104010

31. Phosphatidylserine syntase (n-C18:0) (PSSA180), EC 2.7.8.8
   CDP-1,2-dioctadecanoylglycerol + L-serine -> CMP + H+ + phosphatidylserine (dioctadecanoyl, n-C18:0)  (cytosol)

32. Phosphatidylserine decarboxylase (n-C18:0) (PSD180), EC 4.1.1.65
   H+ + phosphatidylserine (dioctadecanoyl, n-C18:0) -> CO2 + phosphatidylethanolamine (dioctadecanoyl, n-C18:0)  (cytosol)

33. Phosphatidate phosphatase (n-C18:0) (PAPA180), EC 3.1.3.4
   H2O + 1,2-dioctadecanoyl-sn-glycerol 3-phosphate -> 1,2-Diacyl-sn-glycerol (dioctadecanoyl, n-C18:0) + phosphate  (cytosol)

34. diacylglycerol kinase (n-C18:0) (DAGK180), EC 2.7.1.107
   1,2-Diacyl-sn-glycerol (dioctadecanoyl, n-C18:0) + ATP -> ADP + H+ + 1,2-dioctadecanoyl-sn-glycerol 3-phosphate  (cytosol)
   Genes: I6L88_RS02015 [WP_002262954.1] or K5C_RS0107260

35. palmitoyl-1-acylglycerol-3-phosphate O-acyltransferase (ACOAAGPAT160), EC 2.3.1.51
   1-hexadecanoyl-sn-glycerol 3-phosphate + Palmitoyl-CoA (n-C16:0CoA) -> CoA + 1,2-dihexadecanoyl-sn-glycerol 3-phosphate  (cytosol)
   Genes: I6L88_RS06015 [WP_002267103.1] or K5C_RS0102805

36. CDP-diacylglycerol synthetase (n-C16:0) (DASYN160), EC 2.7.7.41
   CTP + H+ + 1,2-dihexadecanoyl-sn-glycerol 3-phosphate -> CDP-1,2-dihexadecanoylglycerol + Diphosphate  (cytosol)
   Genes: I6L88_RS00795 [WP_002263519.1] or K5C_RS0108030

37. Phosphatidylglycerol synthase (n-C16:0) (PGSA160), EC 2.7.8.5
   CDP-1,2-dihexadecanoylglycerol + Glycerol 3-phosphate -> CMP + H+ + Phosphatidylglycerophosphate (dihexadecanoyl, n-C16:0)  (cytosol)
   Genes: WP_002262451.1 or K5C_RS0109610

38. phosphatidylglycerol phosphate phosphatase (n-C16:0) (PGPP160), EC 3.1.3.27
   H2O + Phosphatidylglycerophosphate (dihexadecanoyl, n-C16:0) -> Phosphatidylglycerol (dihexadecanoyl, n-C16:0) + phosphate  (cytosol)
   Genes: K5C_RS0104010

39. isotetradecanoyl-1-acylglycerol-3-phosphate O-acyltransferase (ACOAAGPATI14), EC 2.3.1.51
   1-isotetradecanoyl-sn-glycerol 3-phosphate (12-methyl-tridecanoyl, iso-C14) + fa1coa,Iso-C14:0 CoA Isotetradecanoyl-CoA -> CoA + H+ + 1,2-diisotetradecanoyl-sn-glycerol 3-phosphate (12-methyl-tridecanoyl, iso-C14)  (cytosol)
   Genes: I6L88_RS06015 [WP_002267103.1] or K5C_RS0102805

40. isotetradecanoyl-phosphatidate cytidylyltransferase (DASYNI14), EC 2.7.7.41
   CTP + H+ + 1,2-diisotetradecanoyl-sn-glycerol 3-phosphate (12-methyl-tridecanoyl, iso-C14) -> CDP-1,2-diisotetradecanoylglycerol (12-methyl-tridecanoyl, iso-C14) + Diphosphate  (cytosol)
   Genes: K5C_RS0108030 or I6L88_RS00795 [WP_002263519.1]

41. isotetradecanoyl-CDPdiacylglycerolsn-glycerol-3-phosphate 3-phosphatidyltransferase (PGSAI14), EC 2.7.8.5
   CDP-1,2-diisotetradecanoylglycerol (12-methyl-tridecanoyl, iso-C14) + Glycerol 3-phosphate -> CMP + H+ + Phosphatidylglycerophosphate (12-methyltridecanoyl, iso-C14)  (cytosol)
   Genes: K5C_RS0109610 or WP_002262451.1

42. isotetradecanoyl-Phosphatidylglycerophosphate phosphohydrolase (PGPPI14), EC 3.1.3.27
   H2O + Phosphatidylglycerophosphate (12-methyltridecanoyl, iso-C14) -> Phosphatidylglycerol (12-methyltridecanoyl, iso-C14) + phosphate  (cytosol)
   Genes: K5C_RS0104010

43. isotetradecanoyl-glycerol-3-phosphate O-acyltransferase (G3PATI14), EC 2.3.1.15
   Glycerol 3-phosphate + H+ + fa1coa,Iso-C14:0 CoA Isotetradecanoyl-CoA -> 1-isotetradecanoyl-sn-glycerol 3-phosphate (12-methyl-tridecanoyl, iso-C14) + CoA  (cytosol)
   Genes: WP_019319713.1 or (K5C_RS0105480 and K5C_RS0100150)

44. isopentadecanoyl-1-acylglycerol-3-phosphate O-acyltransferase (ACOAAGPATI15), EC 2.3.1.51
   1-isopentadecanoyl-sn-glycerol 3-phosphate (13-methyl-tetradecanoyl, iso-C15) + fa3coa,Iso-C15:0 CoA Isopentadecanoyl-CoA -> CoA + H+ + 1,2-diisopentadecanoyl-sn-glycerol 3-phosphate (13-methyl-tetradecanoyl, iso-C15)  (cytosol)
   Genes: K5C_RS0102805 or I6L88_RS06015 [WP_002267103.1]

45. isopentadecanoyl-phosphatidate cytidylyltransferase (DASYNI15), EC 2.7.7.41
   CTP + H+ + 1,2-diisopentadecanoyl-sn-glycerol 3-phosphate (13-methyl-tetradecanoyl, iso-C15) -> CDP-1,2-diisopentadecanoylglycerol (13-methyl-tetradecanoyl, iso-C15) + Diphosphate  (cytosol)
   Genes: I6L88_RS00795 [WP_002263519.1] or K5C_RS0108030

46. isopentadecanoyl-CDPdiacylglycerolsn-glycerol-3-phosphate 3-phosphatidyltransferase (PGSAI15), EC 2.7.8.5
   CDP-1,2-diisopentadecanoylglycerol (13-methyl-tetradecanoyl, iso-C15) + Glycerol 3-phosphate -> CMP + H+ + Phosphatidylglycerophosphate (13-methyltetradecanoyl, iso-C15)  (cytosol)
   Genes: K5C_RS0109610 or WP_002262451.1

47. isopentadecanoyl-Phosphatidylglycerophosphate phosphohydrolase (PGPPI15), EC 3.1.3.27
   H2O + Phosphatidylglycerophosphate (13-methyltetradecanoyl, iso-C15) -> Phosphatidylglycerol (13-methyltetradecanoyl, iso-C15) + phosphate  (cytosol)
   Genes: K5C_RS0104010

48. isopentadecanoyl-glycerol-3-phosphate O-acyltransferase (G3PATI15), EC 2.3.1.15
   Glycerol 3-phosphate + H+ + fa3coa,Iso-C15:0 CoA Isopentadecanoyl-CoA -> 1-isopentadecanoyl-sn-glycerol 3-phosphate (13-methyl-tetradecanoyl, iso-C15) + CoA  (cytosol)
   Genes: WP_019319713.1 or (K5C_RS0105480 and K5C_RS0100150)

49. isoheptadecanoyl-1-acylglycerol-3-phosphate O-acyltransferase (ACOAAGPATI17), EC 2.3.1.51
   1-isoheptadecanoyl-sn-glycerol 3-phosphate (15-methyl-hexadecanoyl, iso-C17) + fa11coa, Iso-C17:0 CoA Isoheptadecanoyl-CoA -> CoA + 1,2-diisoheptadecanoyl-sn-glycerol 3-phosphate (15-methyl-hexadecanoyl, iso-C17)  (cytosol)
   Genes: K5C_RS0102805 or I6L88_RS06015 [WP_002267103.1]

50. isoheptadecanoyl-phosphatidate cytidylyltransferase (DASYNI17), EC 2.7.7.41
   CTP + H+ + 1,2-diisoheptadecanoyl-sn-glycerol 3-phosphate (15-methyl-hexadecanoyl, iso-C17) -> CDP-1,2-diisoheptadecanoylglycerol (15-methyl-hexadecanoyl, iso-C17) + Diphosphate  (cytosol)
   Genes: I6L88_RS00795 [WP_002263519.1] or K5C_RS0108030

51. isoheptadecanoyl-CDPdiacylglycerolsn-glycerol-3-phosphate 3-phosphatidyltransferase (PGSAI17), EC 2.7.8.5
   CDP-1,2-diisoheptadecanoylglycerol (15-methyl-hexadecanoyl, iso-C17) + Glycerol 3-phosphate -> CMP + H+ + Phosphatidylglycerophosphate (15-methyl-hexadecanoyl, iso-C17)  (cytosol)
   Genes: WP_002262451.1 or K5C_RS0109610

52. isoheptadecanoyl-Phosphatidylglycerophosphate phosphohydrolase (PGPPI17), EC 3.1.3.27
   H2O + Phosphatidylglycerophosphate (15-methyl-hexadecanoyl, iso-C17) -> Phosphatidylglycerol (15-methyl-hexadecanoyl, iso-C17) + phosphate  (cytosol)
   Genes: K5C_RS0104010

53. isoheptadecanoyl-CDPdiacylglycerol-serine O-phosphatidyltransferase (PSSAI17), EC 2.7.8.8
   CDP-1,2-diisoheptadecanoylglycerol (15-methyl-hexadecanoyl, iso-C17) + L-serine -> CMP + H+ + Phosphatidylserine (15-methyl-hexadecanoyl, iso-C17)  (cytosol)

54. isoheptadecanoyl-phosphatidylserine decarboxylase (PSDI17), EC 4.1.1.65
   H+ + Phosphatidylserine (15-methyl-hexadecanoyl, iso-C17) -> CO2 + Phosphatidylethanolamine (15-methyl-hexadecanoyl, iso-C17)  (cytosol)

55. isoheptadecanoyl-phosphatidic acid phosphatase (PAI17P), EC 3.1.3.4
   H2O + 1,2-diisoheptadecanoyl-sn-glycerol 3-phosphate (15-methyl-hexadecanoyl, iso-C17) -> 1,2-Diisoheptadecanoyl-sn-glycerol + phosphate  (cytosol)

56. isoheptadecanoyl-Diacylglycerol kinase (IHDGK), EC 2.7.1.107
   1,2-Diisoheptadecanoyl-sn-glycerol + ATP -> ADP + H+ + 1,2-diisoheptadecanoyl-sn-glycerol 3-phosphate (15-methyl-hexadecanoyl, iso-C17)  (cytosol)
   Genes: K5C_RS0107260 or I6L88_RS02015 [WP_002262954.1]

57. isoheptadecanoyl-glycerol-3-phosphate O-acyltransferase (G3PATI17), EC 2.3.1.15
   Glycerol 3-phosphate + fa11coa, Iso-C17:0 CoA Isoheptadecanoyl-CoA -> 1-isoheptadecanoyl-sn-glycerol 3-phosphate (15-methyl-hexadecanoyl, iso-C17) + CoA  (cytosol)
   Genes: WP_019319713.1 or (K5C_RS0105480 and K5C_RS0100150)

58. isohexadecanoyl-1-acylglycerol-3-phosphate O-acyltransferase (ACOAAGPATI16), EC 2.3.1.51
   1-isohexadecanoyl-sn-glycerol 3-phosphate (14-methyl-pentadecanoyl, iso-C16) + fa6coa,Iso-C16:0 CoA Isohexadecanoyl-CoA -> CoA + H+ + 1,2-diisohexadecanoyl-sn-glycerol 3-phosphate (14-methyl-pentadecanoyl, iso-C16)  (cytosol)
   Genes: I6L88_RS06015 [WP_002267103.1] or K5C_RS0102805

59. isohexadecanoyl-phosphatidate cytidylyltransferase (DASYNI16), EC 2.7.7.41
   CTP + H+ + 1,2-diisohexadecanoyl-sn-glycerol 3-phosphate (14-methyl-pentadecanoyl, iso-C16) -> CDP-1,2-diisohexadecanoylglycerol (14-methyl-pentadecanoyl, iso-C16) + Diphosphate  (cytosol)
   Genes: K5C_RS0108030 or I6L88_RS00795 [WP_002263519.1]

60. isohexadecanoyl-CDPdiacylglycerolsn-glycerol-3-phosphate 3-phosphatidyltransferase (PGSAI16), EC 2.7.8.5
   CDP-1,2-diisohexadecanoylglycerol (14-methyl-pentadecanoyl, iso-C16) + Glycerol 3-phosphate -> CMP + H+ + Phosphatidylglycerophosphate (14-methylpentadecanoyl, iso-C16)  (cytosol)
   Genes: K5C_RS0109610 or WP_002262451.1

61. isohexadecanoyl-Phosphatidylglycerophosphate phosphohydrolase (PGPPI16), EC 3.1.3.27
   H2O + Phosphatidylglycerophosphate (14-methylpentadecanoyl, iso-C16) -> Phosphatidylglycerol (14-methylpentadecanoyl, iso-C16) + phosphate  (cytosol)
   Genes: K5C_RS0104010

62. isohexadecanoyl-glycerol-3-phosphate O-acyltransferase (G3PATI16), EC 2.3.1.15
   Glycerol 3-phosphate + H+ + fa6coa,Iso-C16:0 CoA Isohexadecanoyl-CoA -> 1-isohexadecanoyl-sn-glycerol 3-phosphate (14-methyl-pentadecanoyl, iso-C16) + CoA  (cytosol)
   Genes: WP_019319713.1 or (K5C_RS0100150 and K5C_RS0105480)

63. anteisopentadecanoyl-1-acylglycerol-3-phosphate O-acyltransferase (ACOAAGPATAI15), EC 2.3.1.51
   1-anteisopentadecanoyl-sn-glycerol 3-phosphate (12-methyl-tetradecanoyl, anteiso-C15) + fa4coa,Anteiso-C15:0 CoA Anteisopentadecanoyl-CoA -> CoA + H+ + 1,2-dianteisopentadecanoyl-sn-glycerol 3-phosphate (12-methyl-tetradecanoyl, anteiso-C15)  (cytosol)
   Genes: K5C_RS0102805 or I6L88_RS06015 [WP_002267103.1]

64. anteisopentadecanoyl-phosphatidate cytidylyltransferase (DASYNAI15), EC 2.7.7.41
   CTP + H+ + 1,2-dianteisopentadecanoyl-sn-glycerol 3-phosphate (12-methyl-tetradecanoyl, anteiso-C15) -> CDP-1,2-dianteisopentadecanoylglycerol (12-methyl-tetradecanoyl, anteiso-C15) + Diphosphate  (cytosol)
   Genes: I6L88_RS00795 [WP_002263519.1] or K5C_RS0108030

65. anteisopentadecanoyl-CDPdiacylglycerolsn-glycerol-3-phosphate 3-phosphatidyltransferase (PGSAAI15), EC 2.7.8.5
   CDP-1,2-dianteisopentadecanoylglycerol (12-methyl-tetradecanoyl, anteiso-C15) + Glycerol 3-phosphate -> CMP + H+ + Phosphatidylglycerophosphate (12-methyl-tetradecanoyl, anteiso-C15)  (cytosol)
   Genes: WP_002262451.1 or K5C_RS0109610

66. anteisopentadecanoyl-Phosphatidylglycerophosphate phosphohydrolase (PGPPAI15), EC 3.1.3.27
   H2O + Phosphatidylglycerophosphate (12-methyl-tetradecanoyl, anteiso-C15) -> Phosphatidylglycerol (12-methyl-tetradecanoyl, anteiso-C15) + phosphate  (cytosol)
   Genes: K5C_RS0104010

67. anteisopentadecanoyl-glycerol-3-phosphate O-acyltransferase (G3PATAI15), EC 2.3.1.15
   fa4coa,Anteiso-C15:0 CoA Anteisopentadecanoyl-CoA + Glycerol 3-phosphate + H+ -> 1-anteisopentadecanoyl-sn-glycerol 3-phosphate (12-methyl-tetradecanoyl, anteiso-C15) + CoA  (cytosol)
   Genes: WP_019319713.1 or (K5C_RS0105480 and K5C_RS0100150)

68. anteisoheptadecanoyl-1-acylglycerol-3-phosphate O-acyltransferase (ACOAAGPATAI17), EC 2.3.1.51
   1-anteisoheptadecanoyl-sn-glycerol 3-phosphate (14-methyl-hexadecanoyl, anteiso-C17) + fa12coa,Anteiso-C17:0 CoA Anteisoheptadecanoyl-CoA -> CoA + 1,2-dianteisoheptadecanoyl-sn-glycerol 3-phosphate (14-methyl-hexadecanoyl, anteiso-C17)  (cytosol)
   Genes: I6L88_RS06015 [WP_002267103.1] or K5C_RS0102805

69. anteisoheptadecanoyl-phosphatidate cytidylyltransferase (DASYNAI17), EC 2.7.7.41
   CTP + H+ + 1,2-dianteisoheptadecanoyl-sn-glycerol 3-phosphate (14-methyl-hexadecanoyl, anteiso-C17) -> CDP-1,2-dianteisoheptadecanoylglycerol (14-methyl-hexadecanoyl, anteiso-C17) + Diphosphate  (cytosol)
   Genes: K5C_RS0108030 or I6L88_RS00795 [WP_002263519.1]

70. anteisoheptadecanoyl-CDPdiacylglycerolsn-glycerol-3-phosphate 3-phosphatidyltransferase (PGSAAI17), EC 2.7.8.5
   CDP-1,2-dianteisoheptadecanoylglycerol (14-methyl-hexadecanoyl, anteiso-C17) + Glycerol 3-phosphate -> CMP + H+ + Phosphatidylglycerophosphate (14-methyl-hexadecanoyl, anteiso-C17)  (cytosol)
   Genes: K5C_RS0109610 or WP_002262451.1

71. anteisoheptadecanoyl-Phosphatidylglycerophosphate phosphohydrolase (PGPPAI17), EC 3.1.3.27
   H2O + Phosphatidylglycerophosphate (14-methyl-hexadecanoyl, anteiso-C17) -> Phosphatidylglycerol (14-methyl-hexadecanoyl, anteiso-C17) + phosphate  (cytosol)
   Genes: K5C_RS0104010

72. anteisoheptadecanoyl-CDPdiacylglycerol-serine O-phosphatidyltransferase (PSSAAI17), EC 2.7.8.8
   CDP-1,2-dianteisoheptadecanoylglycerol (14-methyl-hexadecanoyl, anteiso-C17) + L-serine -> CMP + H+ + Phosphatidylserine (14-methyl-hexadecanoyl, anteiso-C17)  (cytosol)

73. anteisoheptadecanoyl-phosphatidylserine decarboxylase (PSDAI17), EC 4.1.1.65
   H+ + Phosphatidylserine (14-methyl-hexadecanoyl, anteiso-C17) -> CO2 + Phosphatidylethanolamine (14-methyl-hexadecanoyl, anteiso-C17)  (cytosol)

74. anteisoheptadecanoyl-phosphatidic acid phosphatase (PAAI17P), EC 3.1.3.4
   H2O + 1,2-dianteisoheptadecanoyl-sn-glycerol 3-phosphate (14-methyl-hexadecanoyl, anteiso-C17) -> 1,2-Dianteisoheptadecanoyl-sn-glycerol + phosphate  (cytosol)

75. anteisoheptadecanoyl-UDP-glucosyltransferase (monoglucosyl) (AIHDUDPMG)
   1,2-Dianteisoheptadecanoyl-sn-glycerol + UDPglucose <-> H+ + Monoglucosyl-1,2 dianteisoheptadecanoylglycerol + UDP  (cytosol)

76. anteisoheptadecanoyl-UDP-glucosyltransferase (diglucosyl) (AIHDUPDG)
   Monoglucosyl-1,2 dianteisoheptadecanoylglycerol + UDPglucose <-> Diglucosyl-1,2 dianteisoheptadecanoylglycerol + H+ + UDP  (cytosol)

77. anteisoheptadecanoyl-Diacylglycerol kinase (IAHDGK), EC 2.7.1.107
   1,2-Dianteisoheptadecanoyl-sn-glycerol + ATP -> ADP + H+ + 1,2-dianteisoheptadecanoyl-sn-glycerol 3-phosphate (14-methyl-hexadecanoyl, anteiso-C17)  (cytosol)
   Genes: I6L88_RS02015 [WP_002262954.1] or K5C_RS0107260

78. anteisoheptadecanoyl-glycerol-3-phosphate O-acyltransferase (G3PATAI17), EC 2.3.1.15
   fa12coa,Anteiso-C17:0 CoA Anteisoheptadecanoyl-CoA + Glycerol 3-phosphate -> 1-anteisoheptadecanoyl-sn-glycerol 3-phosphate (14-methyl-hexadecanoyl, anteiso-C17) + CoA  (cytosol)
   Genes: WP_019319713.1 or (K5C_RS0105480 and K5C_RS0100150)

79. apolipoprotein N acyl transferase (APAT), EC 2.3.1.-
   Acetyl-CoA + H2O + 2,3,4,5-Tetrahydrodipicolinate <-> N Acetyl L 2 amino 6 oxopimelate + CoA  (cytosol)
   Genes: K5C_RS0101385 or WP_002262903.1

80. diacylglycerol kinase (n-C12:0) (DAGK120), EC 2.7.1.107
   1,2-Diacyl-sn-glycerol (didodecanoyl, n-C12:0) + ATP -> ADP + H+ + 1,2-didodecanoyl-sn-glycerol 3-phosphate  (cytosol)
   Genes: I6L88_RS02015 [WP_002262954.1] or K5C_RS0107260

81. CDP-diacylglycerol synthetase (n-C12:0) (DASYN120), EC 2.7.7.41
   CTP + H+ + 1,2-didodecanoyl-sn-glycerol 3-phosphate -> CDP-1,2-didodecanoylglycerol + Diphosphate  (cytosol)
   Genes: K5C_RS0108030 or I6L88_RS00795 [WP_002263519.1]

82. Phosphatidylglycerol synthase (n-C12:0) (PGSA120), EC 2.7.8.5
   CDP-1,2-didodecanoylglycerol + Glycerol 3-phosphate -> CMP + H+ + Phosphatidylglycerophosphate (didodecanoyl, n-C12:0)  (cytosol)
   Genes: K5C_RS0109610 or WP_002262451.1

83. phosphatidylglycerol phosphate phosphatase (n-C14:0) (PGPP120), EC 3.1.3.27
   H2O + Phosphatidylglycerophosphate (didodecanoyl, n-C12:0) -> Phosphatidylglycerol (didodecanoyl, n-C12:0) + phosphate  (cytosol)
   Genes: K5C_RS0104010

84. diacylglycerol kinase (n-C14:0) (DAGK140), EC 2.7.1.107
   1,2-Diacyl-sn-glycerol (ditetradecanoyl, n-C14:0) + ATP -> ADP + H+ + 1,2-ditetradecanoyl-sn-glycerol 3-phosphate  (cytosol)
   Genes: K5C_RS0107260 or I6L88_RS02015 [WP_002262954.1]

85. diacylglycerol kinase (n-C14:1) (DAGK141), EC 2.7.1.107
   1,2-Diacyl-sn-glycerol (ditetradec-7-enoyl, n-C14:1) + ATP -> ADP + H+ + 1,2-ditetradec-7-enoyl-sn-glycerol 3-phosphate  (cytosol)
   Genes: K5C_RS0107260 or I6L88_RS02015 [WP_002262954.1]

86. CDP-diacylglycerol synthetase (n-C14:1) (DASYN141), EC 2.7.7.41
   CTP + H+ + 1,2-ditetradec-7-enoyl-sn-glycerol 3-phosphate -> CDP-1,2-ditetradec-7-enoylglycerol + Diphosphate  (cytosol)
   Genes: I6L88_RS00795 [WP_002263519.1] or K5C_RS0108030

87. Phosphatidylglycerol synthase (n-C14:1) (PGSA141), EC 2.7.8.5
   CDP-1,2-ditetradec-7-enoylglycerol + Glycerol 3-phosphate -> CMP + H+ + Phosphatidylglycerophosphate (ditetradec-7-enoyl, n-C14:1)  (cytosol)
   Genes: WP_002262451.1 or K5C_RS0109610

88. phosphatidylglycerol phosphate phosphatase (n-C14:1) (PGPP141), EC 3.1.3.27
   H2O + Phosphatidylglycerophosphate (ditetradec-7-enoyl, n-C14:1) -> Phosphatidylglycerol (ditetradec-7-enoyl, n-C14:1) + phosphate  (cytosol)
   Genes: K5C_RS0104010

89. diacylglycerol kinase (n-C16:0) (DAGK160), EC 2.7.1.107
   1,2-Diacyl-sn-glycerol (dihexadecanoyl, n-C16:0) + ATP -> ADP + H+ + 1,2-dihexadecanoyl-sn-glycerol 3-phosphate  (cytosol)
   Genes: K5C_RS0107260 or I6L88_RS02015 [WP_002262954.1]

90. diacylglycerol kinase (n-C16:1) (DAGK161), EC 2.7.1.107
   1,2-Diacyl-sn-glycerol (dihexadec-9-enoyl, n-C16:1) + ATP -> ADP + H+ + 1,2-dihexadec-9-enoyl-sn-glycerol 3-phosphate  (cytosol)
   Genes: I6L88_RS02015 [WP_002262954.1] or K5C_RS0107260

91. CDP-diacylglycerol synthetase (n-C16:1) (DASYN161), EC 2.7.7.41
   CTP + H+ + 1,2-dihexadec-9-enoyl-sn-glycerol 3-phosphate -> CDP-1,2-dihexadec-9-enoylglycerol + Diphosphate  (cytosol)
   Genes: K5C_RS0108030 or I6L88_RS00795 [WP_002263519.1]

92. Phosphatidylglycerol synthase (n-C16:1) (PGSA161), EC 2.7.8.5
   CDP-1,2-dihexadec-9-enoylglycerol + Glycerol 3-phosphate -> CMP + H+ + Phosphatidylglycerophosphate (dihexadec-9-enoyl, n-C16:1)  (cytosol)
   Genes: WP_002262451.1 or K5C_RS0109610

93. phosphatidylglycerol phosphate phosphatase (n-C16:1) (PGPP161), EC 3.1.3.27
   H2O + Phosphatidylglycerophosphate (dihexadec-9-enoyl, n-C16:1) -> Phosphatidylglycerol (dihexadec-9-enoyl, n-C16:1) + phosphate  (cytosol)
   Genes: K5C_RS0104010

94. diacylglycerol kinase (n-C18:1) (DAGK181), EC 2.7.1.107
   1,2-Diacyl-sn-glycerol (dioctadec-11-enoyl, n-C18:1) + ATP -> ADP + H+ + 1,2-dioctadec-11-enoyl-sn-glycerol 3-phosphate  (cytosol)
   Genes: K5C_RS0107260 or I6L88_RS02015 [WP_002262954.1]

95. CDP-diacylglycerol synthetase (n-C18:1) (DASYN181), EC 2.7.7.41
   CTP + H+ + 1,2-dioctadec-11-enoyl-sn-glycerol 3-phosphate -> CDP-1,2-dioctadec-11-enoylglycerol + Diphosphate  (cytosol)
   Genes: I6L88_RS00795 [WP_002263519.1] or K5C_RS0108030

96. Phosphatidylglycerol synthase (n-C18:1) (PGSA181), EC 2.7.8.5
   CDP-1,2-dioctadec-11-enoylglycerol + Glycerol 3-phosphate -> CMP + H+ + Phosphatidylglycerophosphate (dioctadec-11-enoyl, n-C18:1)  (cytosol)
   Genes: WP_002262451.1 or K5C_RS0109610

97. phosphatidylglycerol phosphate phosphatase (n-C18:1) (PGPP181), EC 3.1.3.27
   H2O + Phosphatidylglycerophosphate (dioctadec-11-enoyl, n-C18:1) -> Phosphatidylglycerol (dioctadec-11-enoyl, n-C18:1) + phosphate  (cytosol)
   Genes: K5C_RS0104010

98. Ethanolamine-Phosphate Cytidylyltransferase (EPCTX), EC 2.7.7.14
   (2-Aminoethyl)phosphonate + CTP + H+ -> CMP-2-aminoethylphosphonate + Diphosphate  (cytosol)
   Genes: K5C_RS0108095

99. Glycerophosphodiester Phosphodiesterase (Glycerophosphocholine) (GPDDA1), EC 3.1.4.2, 3.1.4.46
   sn-Glycero-3-phosphocholine + H2O -> Choline + Glycerol 3-phosphate + H+  (cytosol)
   Genes: WP_002351189.1 or K5C_RS0103255 or K5C_RS0106195

100. Choline dehydrogenase (NADP) (CHOLDH)
   Choline + NADP+ <-> betaine aldehyde + H+ + NADPH  (cytosol)
   Genes: K5C_RS0108365 or K5C_RS0100615

101. Choline Kinase (CHOLK), EC 2.7.1.32
   ATP + Choline -> ADP + choline phosphate(1-) + H+  (cytosol)
   Genes: K5C_RS0100770 or WP_002265109.1

102. glycerol-3-phosphate acyltransferase (C12:0) (G3PAT120), EC 2.3.1.15
   Dodecanoyl-ACP (n-C12:0ACP) + Glycerol 3-phosphate -> 1-acyl-sn-glycerol 3-phosphate(2-) + acyl carrier protein  (cytosol)
   Genes: WP_019319713.1 or (K5C_RS0100150 and K5C_RS0105480)

103. 1-tetradecanoyl-sn-glycerol 3-phosphate O-acyltransferase (n-C12:0) (AGPAT120), EC 2.3.1.51
   1-acyl-sn-glycerol 3-phosphate(2-) + Dodecanoyl-ACP (n-C12:0ACP) -> acyl carrier protein + 1,2-didodecanoyl-sn-glycerol 3-phosphate  (cytosol)
   Genes: K5C_RS0102805 or I6L88_RS06015 [WP_002267103.1]

104. glycerol-3-phosphate acyltransferase (C14:0) (G3PAT140), EC 2.3.1.15
   Glycerol 3-phosphate + Myristoyl-ACP (n-C14:0ACP) -> 1-tetradecanoyl-sn-glycerol 3-phosphate + acyl carrier protein  (cytosol)
   Genes: WP_019319713.1 or (K5C_RS0105480 and K5C_RS0100150)

105. 1-tetradecanoyl-sn-glycerol 3-phosphate O-acyltransferase (n-C14:0) (AGPAT140), EC 2.3.1.51
   1-tetradecanoyl-sn-glycerol 3-phosphate + Myristoyl-ACP (n-C14:0ACP) -> acyl carrier protein + 1,2-ditetradecanoyl-sn-glycerol 3-phosphate  (cytosol)
   Genes: K5C_RS0102805 or I6L88_RS06015 [WP_002267103.1]

106. glycerol-3-phosphate acyltransferase (C14:1) (G3PAT141), EC 2.3.1.15
   Glycerol 3-phosphate + cis-tetradec-7-enoyl-[acyl-carrier protein] (n-C14:1) -> 1-tetradec-7-enoyl-sn-glycerol 3-phosphate + acyl carrier protein  (cytosol)
   Genes: WP_019319713.1 or (K5C_RS0100150 and K5C_RS0105480)

107. 1-tetradec-7-enoyl-sn-glycerol 3-phosphate O-acyltransferase (n-C14:1) (AGPAT141), EC 2.3.1.51
   1-tetradec-7-enoyl-sn-glycerol 3-phosphate + cis-tetradec-7-enoyl-[acyl-carrier protein] (n-C14:1) -> acyl carrier protein + 1,2-ditetradec-7-enoyl-sn-glycerol 3-phosphate  (cytosol)
   Genes: I6L88_RS06015 [WP_002267103.1] or K5C_RS0102805

108. glycerol-3-phosphate acyltransferase (C16:0) (G3PAT160), EC 2.3.1.15
   Glycerol 3-phosphate + Palmitoyl-ACP (n-C16:0ACP) -> 1-hexadecanoyl-sn-glycerol 3-phosphate + acyl carrier protein  (cytosol)
   Genes: WP_019319713.1 or (K5C_RS0105480 and K5C_RS0100150)

109. 1-hexadecanoyl-sn-glycerol 3-phosphate O-acyltransferase (n-C16:0) (AGPAT160), EC 2.3.1.51
   1-hexadecanoyl-sn-glycerol 3-phosphate + Palmitoyl-ACP (n-C16:0ACP) -> acyl carrier protein + 1,2-dihexadecanoyl-sn-glycerol 3-phosphate  (cytosol)
   Genes: I6L88_RS06015 [WP_002267103.1] or K5C_RS0102805

110. glycerol-3-phosphate acyltransferase (C16:1) (G3PAT161), EC 2.3.1.15
   Glycerol 3-phosphate + cis-hexadec-9-enoyl-[acyl-carrier protein] (n-C16:1) -> 1-hexadec-9-enoyl-sn-glycerol 3-phosphate + acyl carrier protein  (cytosol)
   Genes: WP_019319713.1 or (K5C_RS0105480 and K5C_RS0100150)

111. 1-hexadec-7-enoyl-sn-glycerol 3-phosphate O-acyltransferase (n-C16:1) (AGPAT161), EC 2.3.1.51
   1-hexadec-9-enoyl-sn-glycerol 3-phosphate + cis-hexadec-9-enoyl-[acyl-carrier protein] (n-C16:1) -> acyl carrier protein + 1,2-dihexadec-9-enoyl-sn-glycerol 3-phosphate  (cytosol)
   Genes: K5C_RS0102805 or I6L88_RS06015 [WP_002267103.1]

112. glycerol-3-phosphate acyltransferase (C18:0) (G3PAT180), EC 2.3.1.15
   Glycerol 3-phosphate + Octadecanoyl-ACP (n-C18:0ACP) -> 1-octadecanoyl-sn-glycerol 3-phosphate + acyl carrier protein  (cytosol)
   Genes: WP_019319713.1 or (K5C_RS0105480 and K5C_RS0100150)

113. 1-octadecanoyl-sn-glycerol 3-phosphate O-acyltransferase (n-C18:0) (AGPAT180), EC 2.3.1.51
   1-octadecanoyl-sn-glycerol 3-phosphate + Octadecanoyl-ACP (n-C18:0ACP) -> acyl carrier protein + 1,2-dioctadecanoyl-sn-glycerol 3-phosphate  (cytosol)
   Genes: I6L88_RS06015 [WP_002267103.1] or K5C_RS0102805

114. glycerol-3-phosphate acyltransferase (C18:1) (G3PAT181), EC 2.3.1.15
   Glycerol 3-phosphate + cis-octadec-11-enoyl-[acyl-carrier protein] (n-C18:1) -> 1-octadec-11-enoyl-sn-glycerol 3-phosphate + acyl carrier protein  (cytosol)
   Genes: WP_019319713.1 or (K5C_RS0100150 and K5C_RS0105480)

115. 1-octadec-7-enoyl-sn-glycerol 3-phosphate O-acyltransferase (n-C18:1) (AGPAT181), EC 2.3.1.51
   1-octadec-11-enoyl-sn-glycerol 3-phosphate + cis-octadec-11-enoyl-[acyl-carrier protein] (n-C18:1) -> acyl carrier protein + 1,2-dioctadec-11-enoyl-sn-glycerol 3-phosphate  (cytosol)
   Genes: K5C_RS0102805 or I6L88_RS06015 [WP_002267103.1]

116. glycerol-3-phosphate cytidylyltransferase (G3PCT), EC 2.7.7.39
   CTP + Glycerol 3-phosphate + H+ -> CDPglycerol + Diphosphate  (cytosol)

117. Glycerol-3-Phosphate Dehydrogenase (NAD) (G3PD1), EC 1.1.1.94
   Glycerol 3-phosphate + NAD+ <-> Dihydroxyacetone phosphate + H+ + NADH  (cytosol)
   Genes: K5C_RS0101415 or K5C_RS0101415

118. Alkaline Phosphatase (ALKP), EC 3.1.3.1
   Dihydroxyacetone phosphate + H2O -> glycerone + phosphate  (cytosol)
   Genes: I6L88_RS05345 [WP_002267402.1]

119. Acyl-CoA:glycerone-phosphate O-acyltransferase (GPOAT)
   Acyl coenzyme A + Dihydroxyacetone phosphate <-> 1-acylglycerone 3-phosphate(2-) + CoA + H+  (cytosol)
   Genes: K5C_RS0106570 or metA [WP_002267181.1]

120. glycerol-3-phosphate dehydrogenase (NADP) (G3PD2), EC 1.1.1.94
   Glycerol 3-phosphate + NADP+ -> Dihydroxyacetone phosphate + H+ + NADPH  (cytosol)
   Genes: K5C_RS0101415 or K5C_RS0101415

121. Glycerophosphodiester phosphodiesterase (Glycerophosphoethanolamine) (GPDDA2), EC 3.1.4.46
   sn-Glycero-3-phosphoethanolamine + H2O -> Ethanolamine + Glycerol 3-phosphate + H+  (cytosol)
   Genes: K5C_RS0106195 or K5C_RS0103255 or WP_002351189.1

122. Glycerophosphodiester phosphodiesterase (Glycerophosphoglycerol) (GPDDA4), EC 3.1.4.46
   Glycerophosphoglycerol + H2O -> Glycerol 3-phosphate + Glycerol + H+  (cytosol)
   Genes: K5C_RS0103255 or WP_002351189.1 or K5C_RS0106195

123. anteisopentadecanoyl-Diacylglycerol kinase (IAPDGK), EC 2.7.1.107
   1,2-Dianteisopentadecanoyl-sn-glycerol + ATP -> ADP + H+ + 1,2-dianteisopentadecanoyl-sn-glycerol 3-phosphate (12-methyl-tetradecanoyl, anteiso-C15)  (cytosol)
   Genes: K5C_RS0107260 or I6L88_RS02015 [WP_002262954.1]

124. isohexadecanoyl-Diacylglycerol kinase (IHXDGK), EC 2.7.1.107
   1,2-Diisohexadecanoyl-sn-glycerol + ATP -> ADP + H+ + 1,2-diisohexadecanoyl-sn-glycerol 3-phosphate (14-methyl-pentadecanoyl, iso-C16)  (cytosol)
   Genes: I6L88_RS02015 [WP_002262954.1] or K5C_RS0107260

125. isopentadecanoyl-Diacylglycerol kinase (IPDGK), EC 2.7.1.107
   1,2-Diisopentadecanoyl-sn-glycerol + ATP -> ADP + H+ + 1,2-diisopentadecanoyl-sn-glycerol 3-phosphate (13-methyl-tetradecanoyl, iso-C15)  (cytosol)
   Genes: K5C_RS0107260 or I6L88_RS02015 [WP_002262954.1]

126. isotetradecanoyl-Diacylglycerol kinase (ITDGK), EC 2.7.1.107
   1,2-Diisotetradecanoyl-sn-glycerol + ATP -> ADP + H+ + 1,2-diisotetradecanoyl-sn-glycerol 3-phosphate (12-methyl-tridecanoyl, iso-C14)  (cytosol)
   Genes: K5C_RS0107260 or I6L88_RS02015 [WP_002262954.1]

127. Phosphoethanolamine Cytidyltransferase (PETHCT), EC 2.7.7.14
   CTP + O-phosphonatoethanaminium(1-) + H+ -> CDP-ethanolamine(1-) + Diphosphate  (cytosol)
   Genes: K5C_RS0108095

128. Alkyl Acylglycerol Phosphoethanolamine Transferase (AGLPET)
   1-alkyl 2-acylglycerol + CDP-ethanolamine(1-) + H+ -> 1-alkyl 2-acylglycerol 3-phosphoethanolamine + CMP + H2O  (cytosol)
   Genes: K5C_RS0102035 or WP_002273154.1